Biosynthesis of cofactors - Sphingobium amiense (part 2 of 2)
KEGG pathway sami01240
Organism: Sphingobium amiense (Prokaryotes > Bacteria > Alphaproteobacteria > Sphingobium)
Genes are placed on KEGG's reference pathway by orthology. The organism may not use every step.

Riboflavin biosynthesis, plants and bacteria, GTP => riboflavin/FMN/FAD (module M00125, partly present):
3) 5-Amino-6-(5'-phosphoribosylamino)uracil => 5-Amino-6-(5'-phospho-D-ribitylamino)uracil. 5-Amino-6-(5'-phospho-D-ribitylamino)uracil + NADP+ <=> 5-Amino-6-(5'-phosphoribosylamino)uracil + NADPH + H+ (R03458, EC 1.1.1.193). Catalysed by diaminohydroxyphosphoribosylaminopyrimidine deaminase / 5-amino-6-(5-phosphoribosylamino)uracil reductase: SAMIE_1027840.
4) 5-Amino-6-(5'-phospho-D-ribitylamino)uracil => 5-Amino-6-(1-D-ribitylamino)uracil. Reaction R07280. No gene is listed for this step.
5) New starting compound: D-Ribulose 5-phosphate => L-3,4-Dihydroxybutan-2-one 4-phosphate. D-Ribulose 5-phosphate <=> L-3,4-Dihydroxybutan-2-one 4-phosphate + Formate (R07281, EC 4.1.99.12). Catalysed by 3,4-dihydroxy 2-butanone 4-phosphate synthase / GTP cyclohydrolase II: SAMIE_1027820, SAMIE_1031390.
6) 5-Amino-6-(1-D-ribitylamino)uracil + L-3,4-Dihydroxybutan-2-one 4-phosphate => 6,7-Dimethyl-8-(D-ribityl)lumazine. 5-Amino-6-(1-D-ribitylamino)uracil + L-3,4-Dihydroxybutan-2-one 4-phosphate <=> 6,7-Dimethyl-8-(D-ribityl)lumazine + 2 H2O + Orthophosphate (R04457, EC 2.5.1.78). Catalysed by 6,7-dimethyl-8-ribityllumazine synthase: SAMIE_1027810.
7) 6,7-Dimethyl-8-(D-ribityl)lumazine => Riboflavin. 2 6,7-Dimethyl-8-(D-ribityl)lumazine <=> Riboflavin + 5-Amino-6-(1-D-ribitylamino)uracil (R00066, EC 2.5.1.9). Catalysed by riboflavin synthase: SAMIE_1027830.
8) Riboflavin => FMN. ATP + Riboflavin <=> ADP + FMN (R00549, EC 2.7.1.26). Catalysed by riboflavin kinase / FMN adenylyltransferase: SAMIE_1005710.
9) FMN => FAD. ATP + FMN <=> Diphosphate + FAD (R00161, EC 2.7.7.2). Catalysed by riboflavin kinase / FMN adenylyltransferase: SAMIE_1005710.

De novo pyrimidine biosynthesis, glutamine (+ PRPP) => UMP (module M00051, partly present):
1) L-Glutamine => Carbamoyl phosphate. 2 ATP + L-Glutamine + HCO3- + H2O <=> 2 ADP + Orthophosphate + L-Glutamate + Carbamoyl phosphate (R00575, EC 6.3.5.5). Catalysed by carbamoyl-phosphate synthase large subunit: SAMIE_1014900; carbamoyl-phosphate synthase small subunit: SAMIE_1014920.
2) Carbamoyl phosphate => N-Carbamoyl-L-aspartate. Carbamoyl phosphate + L-Aspartate <=> Orthophosphate + N-Carbamoyl-L-aspartate (R01397, EC 2.1.3.2). Catalysed by aspartate carbamoyltransferase catalytic subunit: SAMIE_1017670.
3) N-Carbamoyl-L-aspartate => (S)-Dihydroorotate. (S)-Dihydroorotate + H2O <=> N-Carbamoyl-L-aspartate (R01993, EC 3.5.2.3). Catalysed by dihydroorotase: SAMIE_1017680, SAMIE_1024890.
4) (S)-Dihydroorotate => Orotate. (S)-Dihydroorotate + Quinone <=> Orotate + Hydroquinone (R01868, EC 1.3.5.2). Catalysed by dihydroorotate dehydrogenase: SAMIE_1026090.
5) Orotate + 5-Phospho-alpha-D-ribose 1-diphosphate => Orotidine 5'-phosphate. Orotidine 5'-phosphate + Diphosphate <=> Orotate + 5-Phospho-alpha-D-ribose 1-diphosphate (R01870, EC 2.4.2.10). Catalysed by orotate phosphoribosyltransferase: SAMIE_1033190.
6) Orotidine 5'-phosphate => UMP. Orotidine 5'-phosphate <=> UMP + CO2 (R00965, EC 4.1.1.23). Catalysed by orotidine-5'-phosphate decarboxylase: SAMIE_1003970.

Ubiquinone biosynthesis, prokaryotes, chorismate (+ polyprenyl-PP) => ubiquinol (module M00117, partly present):
1) Chorismate <=> 4-Hydroxybenzoate. Reaction R01302. No gene is listed for this step.
2) 4-Hydroxybenzoate + all-trans-Polyprenyl diphosphate => 4-Hydroxy-3-polyprenylbenzoate. all-trans-Polyprenyl diphosphate + 4-Hydroxybenzoate <=> 4-Hydroxy-3-polyprenylbenzoate + Diphosphate (R05000, EC 2.5.1.39). Catalysed by 4-hydroxybenzoate polyprenyltransferase: SAMIE_1031880.
3) 4-Hydroxy-3-polyprenylbenzoate => 2-Polyprenylphenol. Reaction R04985. No gene is listed for this step.
4) 2-Polyprenylphenol => 2-Polyprenyl-6-hydroxyphenol. Reaction R08768. No gene is listed for this step.
5) 2-Polyprenyl-6-hydroxyphenol => 2-Polyprenyl-6-methoxyphenol. 2-Polyprenyl-6-hydroxyphenol + S-Adenosyl-L-methionine <=> 2-Polyprenyl-6-methoxyphenol + S-Adenosyl-L-homocysteine (R08769, EC 2.1.1.222). Catalysed by 2-polyprenyl-6-hydroxyphenyl methylase / 3-demethylubiquinone-9 3-methyltransferase: SAMIE_1022030.
6) 2-Polyprenyl-6-methoxyphenol => 2-Methoxy-6-all-trans-polyprenyl-1,4-benzoquinol. 2-Polyprenyl-6-methoxyphenol + Oxygen <=> 2-Methoxy-6-all-trans-polyprenyl-1,4-benzoquinol + H2O (R12658, EC 1.14.13.-). Catalysed by 2-octaprenyl-6-methoxyphenol hydroxylase: SAMIE_1031840.
7) 2-Methoxy-6-all-trans-polyprenyl-1,4-benzoquinol => 5-Methoxy-2-methyl-3-(all-trans-polyprenyl)benzene-1,4-diol. S-Adenosyl-L-methionine + 2-Methoxy-6-all-trans-polyprenyl-1,4-benzoquinol <=> S-Adenosyl-L-homocysteine + 5-Methoxy-2-methyl-3-(all-trans-polyprenyl)benzene-1,4-diol (R09737, EC 2.1.1.201). Catalysed by demethylmenaquinone methyltransferase / 2-methoxy-6-polyprenyl-1,4-benzoquinol methylase: SAMIE_1036130.
8) 5-Methoxy-2-methyl-3-(all-trans-polyprenyl)benzene-1,4-diol => 3-Demethylubiquinol. 5-Methoxy-2-methyl-3-(all-trans-polyprenyl)benzene-1,4-diol + Reduced acceptor + Oxygen <=> 3-Demethylubiquinol + Acceptor + H2O (R12067, EC 1.14.99.60). Catalysed by 3-demethoxyubiquinol 3-hydroxylase: SAMIE_1025810.
9) 3-Demethylubiquinol => Ubiquinol. S-Adenosyl-L-methionine + 3-Demethylubiquinol <=> S-Adenosyl-L-homocysteine + Ubiquinol (R12657, EC 2.1.1.64). Catalysed by 2-polyprenyl-6-hydroxyphenyl methylase / 3-demethylubiquinone-9 3-methyltransferase: SAMIE_1022030.

Siroheme biosynthesis, glutamyl-tRNA => siroheme (module M00846, partly present):
1) L-Glutamyl-tRNA(Glu) => (S)-4-Amino-5-oxopentanoate. Reaction R04109. No gene is listed for this step.
2) (S)-4-Amino-5-oxopentanoate => 5-Aminolevulinate. Reaction R02272. No gene is listed for this step.
3) 5-Aminolevulinate => Porphobilinogen. Reaction R00036 (SAMIE_1006180), as in step 4 of module M00121.
4) Porphobilinogen => Hydroxymethylbilane. Reaction R00084 (SAMIE_1028140), as in step 5 of module M00121.
5) Hydroxymethylbilane => Uroporphyrinogen III. Reaction R03165 (SAMIE_1028150), as in step 6 of module M00121.
6) Uroporphyrinogen III => Precorrin 2. 2 S-Adenosyl-L-methionine + Uroporphyrinogen III <=> 2 S-Adenosyl-L-homocysteine + Precorrin 2 (R03194, EC 2.1.1.107). Catalysed by uroporphyrin-III C-methyltransferase / precorrin-2 dehydrogenase / sirohydrochlorin ferrochelatase: SAMIE_1021550; uroporphyrin-III C-methyltransferase: SAMIE_1010420.
7) Precorrin 2 => Sirohydrochlorin. Precorrin 2 + NAD+ <=> Sirohydrochlorin + NADH + H+ (R03947, EC 1.3.1.76). Catalysed by uroporphyrin-III C-methyltransferase / precorrin-2 dehydrogenase / sirohydrochlorin ferrochelatase: SAMIE_1021550.
8) Sirohydrochlorin => Siroheme. Siroheme + 2 H+ <=> Fe2+ + Sirohydrochlorin (R02864, EC 4.99.1.4). Catalysed by uroporphyrin-III C-methyltransferase / precorrin-2 dehydrogenase / sirohydrochlorin ferrochelatase: SAMIE_1021550.

Thiamine biosynthesis, prokaryotes, AIR (+ DXP/tyrosine) => TMP/TPP (module M00127, partly present):
1) Sulfur-carrier protein => Adenylyl-[sulfur-carrier protein]. Reaction R07459. No gene is listed for this step.
2) Adenylyl-[sulfur-carrier protein] => Thiocarboxy-[sulfur-carrier protein]. Reaction R07461. No gene is listed for this step.
3) New starting compound: L-Tyrosine => Iminoglycine. Reaction R10246. No gene is listed for this step.
4) 1-Deoxy-D-xylulose 5-phosphate + Iminoglycine + Thiocarboxy-[sulfur-carrier protein] => 2-[(2R,5Z)-2-Carboxy-4-methylthiazol-5(2H)-ylidene]ethyl phosphate. 1-Deoxy-D-xylulose 5-phosphate + Iminoglycine + Thiocarboxy-[sulfur-carrier protein] <=> 2-[(2R,5Z)-2-Carboxy-4-methylthiazol-5(2H)-ylidene]ethyl phosphate + Sulfur-carrier protein + 2 H2O (R10247, EC 2.8.1.10). Catalysed by thiazole synthase: SAMIE_1000300.
5) 2-[(2R,5Z)-2-Carboxy-4-methylthiazol-5(2H)-ylidene]ethyl phosphate => 2-(2-Carboxy-4-methylthiazol-5-yl)ethyl phosphate. Reaction R09977. No gene is listed for this step.
6) New starting compound: Aminoimidazole ribotide => 4-Amino-2-methyl-5-(phosphooxymethyl)pyrimidine. Aminoimidazole ribotide + S-Adenosyl-L-methionine <=> 4-Amino-2-methyl-5-(phosphooxymethyl)pyrimidine + 5'-Deoxyadenosine + L-Methionine + Formate + CO (R03472, EC 4.1.99.17). Catalysed by phosphomethylpyrimidine synthase: SAMIE_1026620.
7) 4-Amino-2-methyl-5-(phosphooxymethyl)pyrimidine => 4-Amino-5-hydroxymethyl-2-methylpyrimidine diphosphate. ATP + 4-Amino-2-methyl-5-(phosphooxymethyl)pyrimidine <=> ADP + 4-Amino-5-hydroxymethyl-2-methylpyrimidine diphosphate (R04509, EC 2.7.4.7). Catalysed by hydroxymethylpyrimidine/phosphomethylpyrimidine kinase: SAMIE_1019670.
8) 4-Amino-5-hydroxymethyl-2-methylpyrimidine diphosphate + 2-(2-Carboxy-4-methylthiazol-5-yl)ethyl phosphate => Thiamin monophosphate. 4-Amino-5-hydroxymethyl-2-methylpyrimidine diphosphate + 2-(2-Carboxy-4-methylthiazol-5-yl)ethyl phosphate <=> Thiamin monophosphate + Diphosphate + CO2 (R10712, EC 2.5.1.3). Catalysed by thiamine-phosphate pyrophosphorylase: SAMIE_1008590, SAMIE_1029000.
9) Thiamin monophosphate => Thiamin diphosphate. ATP + Thiamin monophosphate <=> ADP + Thiamin diphosphate (R00617, EC 2.7.4.16). Catalysed by thiamine-monophosphate kinase: SAMIE_1027690.

Pyridoxal phosphate biosynthesis, erythrose-4P => pyridoxal-P (module M00124, partly present):
1) D-Erythrose 4-phosphate <=> 4-Phospho-D-erythronate. Reaction R01825. No gene is listed for this step.
2) 4-Phospho-D-erythronate <=> 2-Oxo-3-hydroxy-4-phosphobutanoate. Reaction R04210. No gene is listed for this step.
3) 2-Oxo-3-hydroxy-4-phosphobutanoate <=> O-Phospho-4-hydroxy-L-threonine. O-Phospho-4-hydroxy-L-threonine + 2-Oxoglutarate <=> 2-Oxo-3-hydroxy-4-phosphobutanoate + L-Glutamate (R05085, EC 2.6.1.52). Catalysed by phosphoserine aminotransferase: SAMIE_1035670.
4) O-Phospho-4-hydroxy-L-threonine => 2-Amino-3-oxo-4-phosphonooxybutyrate. O-Phospho-4-hydroxy-L-threonine + NAD+ <=> 2-Amino-3-oxo-4-phosphonooxybutyrate + NADH + H+ (R05681, EC 1.1.1.262). Catalysed by 4-hydroxythreonine-4-phosphate dehydrogenase: SAMIE_1002270.
5) 2-Amino-3-oxo-4-phosphonooxybutyrate => 3-Amino-2-oxopropyl phosphate. 2-Amino-3-oxo-4-phosphonooxybutyrate <=> 3-Amino-2-oxopropyl phosphate + CO2 (R07406, EC 1.1.1.262). Catalysed by 4-hydroxythreonine-4-phosphate dehydrogenase: SAMIE_1002270.
6) 3-Amino-2-oxopropyl phosphate => Pyridoxine phosphate. 3-Amino-2-oxopropyl phosphate + 1-Deoxy-D-xylulose 5-phosphate <=> Pyridoxine phosphate + Orthophosphate + 2 H2O (R05838, EC 2.6.99.2). Catalysed by pyridoxine 5-phosphate synthase: SAMIE_1033180.
7) Pyridoxine phosphate => Pyridoxal phosphate. Pyridoxine phosphate + Oxygen <=> Hydrogen peroxide + Pyridoxal phosphate (R00278, EC 1.4.3.5). Catalysed by pyridoxamine 5'-phosphate oxidase: SAMIE_1035760.

C1-unit interconversion, prokaryotes (module M00140, partly present):
1) Tetrahydrofolate => 5,10-Methylenetetrahydrofolate. 5,10-Methylenetetrahydrofolate + Glycine + H2O <=> Tetrahydrofolate + L-Serine (R00945, EC 2.1.2.1). Catalysed by glycine hydroxymethyltransferase: SAMIE_1012400, SAMIE_1035170.
2) 5,10-Methylenetetrahydrofolate <=> 5,10-Methenyltetrahydrofolate. 5,10-Methylenetetrahydrofolate + NADP+ <=> 5,10-Methenyltetrahydrofolate + NADPH (R01220, EC 1.5.1.5). Catalysed by methylenetetrahydrofolate dehydrogenase (NADP+) / methenyltetrahydrofolate cyclohydrolase: SAMIE_1021730.
3) 5,10-Methenyltetrahydrofolate <=> 10-Formyltetrahydrofolate. 5,10-Methenyltetrahydrofolate + H2O <=> 10-Formyltetrahydrofolate + H+ (R01655, EC 3.5.4.9). Catalysed by methylenetetrahydrofolate dehydrogenase (NADP+) / methenyltetrahydrofolate cyclohydrolase: SAMIE_1021730.
4) 10-Formyltetrahydrofolate => Tetrahydrofolate. Reaction R00943. No gene is listed for this step.

Pantothenate biosynthesis, valine/L-aspartate => pantothenate (module M00119, partly present):
1) L-Valine <=> 3-Methyl-2-oxobutanoic acid. L-Valine + 2-Oxoglutarate <=> 3-Methyl-2-oxobutanoic acid + L-Glutamate (R01214, EC 2.6.1.42). Catalysed by branched-chain amino acid aminotransferase: SAMIE_1025950.
2) 3-Methyl-2-oxobutanoic acid => 2-Dehydropantoate. 5,10-Methylenetetrahydrofolate + 3-Methyl-2-oxobutanoic acid + H2O <=> Tetrahydrofolate + 2-Dehydropantoate (R01226, EC 2.1.2.11). Catalysed by 3-methyl-2-oxobutanoate hydroxymethyltransferase: SAMIE_1018440.
3) 2-Dehydropantoate => (R)-Pantoate. Reaction R02472. No gene is listed for this step.
4) New starting compound: L-Aspartate => beta-Alanine. Reaction R00489. No gene is listed for this step.
5) (R)-Pantoate + beta-Alanine => Pantothenate. ATP + (R)-Pantoate + beta-Alanine <=> AMP + Diphosphate + Pantothenate (R02473, EC 6.3.2.1). Catalysed by pantoate--beta-alanine ligase: SAMIE_1028780.

Further reactions:
* Hydrogenobyrinate a,c diamide => Cob(II)yrinate a,c diamide. Hydrogenobyrinate a,c diamide + Cobalt ion + ATP + H2O <=> Cob(II)yrinate a,c diamide + Orthophosphate + ADP + H+ (R05227, EC 6.6.1.2). Catalysed by cobaltochelatase CobS: SAMIE_1032930; cobaltochelatase CobT: SAMIE_1032900.
* Demethylmenaquinol => Menaquinol. Demethylmenaquinol + S-Adenosyl-L-methionine <=> Menaquinol + S-Adenosyl-L-homocysteine (R09736, EC 2.1.1.163). Catalysed by demethylmenaquinone methyltransferase / 2-methoxy-6-polyprenyl-1,4-benzoquinol methylase: SAMIE_1036130.
* Coproporphyrin III => Fe-coproporphyrin III. Fe-coproporphyrin III + 2 H+ <=> Coproporphyrin III + Fe2+ (R11329, EC 4.99.1.9). Catalysed by protoporphyrin/coproporphyrin ferrochelatase: SAMIE_1020470.
* D-Fructose 6-phosphate => D-Mannose 6-phosphate. D-Mannose 6-phosphate <=> D-Fructose 6-phosphate (R00772, EC 5.3.1.8). Catalysed by mannose-6-phosphate isomerase: SAMIE_1026590, SAMIE_2000400.
* Glycine => 5-Aminolevulinate. Succinyl-CoA + Glycine <=> 5-Aminolevulinate + CoA + CO2 (R00830, EC 2.3.1.37). Catalysed by 5-aminolevulinate synthase: SAMIE_1007750, SAMIE_1035220.
* D-Glucose 1-phosphate => UDP-glucose. UTP + D-Glucose 1-phosphate <=> Diphosphate + UDP-glucose (R00289, EC 2.7.7.9). Catalysed by UTP--glucose-1-phosphate uridylyltransferase: SAMIE_1027910.
* UDP-glucose => UDP-glucuronate. UDP-glucose + H2O + 2 NAD+ <=> UDP-glucuronate + 2 NADH + 2 H+ (R00286, EC 1.1.1.22). Catalysed by UDPglucose 6-dehydrogenase: SAMIE_1026610, SAMIE_1032430.
* L-Gulonate => L-Gulono-1,4-lactone. L-Gulono-1,4-lactone + H2O <=> L-Gulonate (R02933, EC 3.1.1.17). Catalysed by gluconolactonase: SAMIE_1002070.
* 3-Aminopropanal => beta-Alanine. 3-Aminopropanal + NAD+ + H2O <=> beta-Alanine + NADH + H+ (R00904, EC 1.2.1.3). Catalysed by aldehyde dehydrogenase (NAD+): SAMIE_1019030, SAMIE_1034750, hqdC (SAMIE_4000320).
* 8-Amino-7-(carboxyamino)nonanoate => Dethiobiotin. 8-Amino-7-(carboxyamino)nonanoate + ATP <=> Dethiobiotin + ADP + Orthophosphate (R12934, EC 6.3.3.3). Catalysed by dethiobiotin synthetase: SAMIE_1026260.
* Chorismate => 4-Amino-4-deoxychorismate. Chorismate + L-Glutamine <=> 4-Amino-4-deoxychorismate + L-Glutamate (R01716, EC 2.6.1.85). Catalysed by para-aminobenzoate synthetase component I: SAMIE_1035990.
* 4-Amino-4-deoxychorismate => 4-Aminobenzoate. 4-Amino-4-deoxychorismate <=> 4-Aminobenzoate + Pyruvate (R05553, EC 4.1.3.38). Catalysed by 4-amino-4-deoxychorismate lyase: SAMIE_1036000.
* Phylloquinone => Phylloquinol. Phylloquinone + NADH + H+ <=> Phylloquinol + NAD+ (R03816, EC 1.6.5.2). Catalysed by NAD(P)H dehydrogenase (quinone): SAMIE_1005010; NAD(P)H dehydrogenase (quinone): SAMIE_1005000, SAMIE_1010240, SAMIE_4000440.
* Heme => Heme O. Heme + H2O + trans,trans-Farnesyl diphosphate <=> Heme O + Diphosphate (R07411, EC 2.5.1.141). Catalysed by heme o synthase: SAMIE_1033220.
* Heme O => Heme A. Heme O + H2O + 2 Acceptor <=> Heme A + 2 Reduced acceptor (R07412, EC 1.17.99.9). Catalysed by heme a synthase: SAMIE_1002360.
* GTP => 7,8-Dihydroneopterin 3'-triphosphate. GTP + H2O <=> 7,8-Dihydroneopterin 3'-triphosphate + Formate (R00424, EC 3.5.4.16). Catalysed by GTP cyclohydrolase IA: SAMIE_1006360.
* 4-Methyl-5-(2-phosphooxyethyl)thiazole + 4-Amino-5-hydroxymethyl-2-methylpyrimidine diphosphate => Thiamin monophosphate. 4-Amino-5-hydroxymethyl-2-methylpyrimidine diphosphate + 4-Methyl-5-(2-phosphooxyethyl)thiazole <=> Diphosphate + Thiamin monophosphate (R03223, EC 2.5.1.3). Catalysed by thiamine-phosphate pyrophosphorylase: SAMIE_1008590, SAMIE_1029000.
* Menaquinone => Menaquinol. Menaquinone + H+ + NADH <=> Menaquinol + NAD+ (R02964, EC 1.6.5.2). Catalysed by NAD(P)H dehydrogenase (quinone): SAMIE_1005010; NAD(P)H dehydrogenase (quinone): SAMIE_1005000, SAMIE_1010240, SAMIE_4000440.
* NAD+ => NADP+. ATP + NAD+ <=> ADP + NADP+ (R00104, EC 2.7.1.23). Catalysed by NAD+ kinase: SAMIE_1015150.
* Dihydrofolate <=> Folate. Dihydrofolate + NAD+ <=> Folate + NADH + H+ (R02235, EC 1.5.1.3). Catalysed by dihydrofolate reductase: SAMIE_1005700.
* Folate => Tetrahydrofolate. Tetrahydrofolate + 2 NAD+ <=> Folate + 2 NADH + 2 H+ (R00937, EC 1.5.1.3). Catalysed by dihydrofolate reductase: SAMIE_1005700.
* Tetrahydrofolate <=> THF-L-glutamate. ATP + Tetrahydrofolate + L-Glutamate <=> ADP + Orthophosphate + THF-L-glutamate (R00942, EC 6.3.2.17). Catalysed by dihydrofolate synthase / folylpolyglutamate synthase: SAMIE_1008190.
* Folate => Tetrahydrofolate. Tetrahydrofolate + 2 NADP+ <=> Folate + 2 NADPH + 2 H+ (R00940, EC 1.5.1.3). Catalysed by dihydrofolate reductase: SAMIE_1005700.
* Dihydrofolate <=> Folate. Dihydrofolate + NADP+ <=> Folate + NADPH + H+ (R02236, EC 1.5.1.3). Catalysed by dihydrofolate reductase: SAMIE_1005700.
* UDP-glucuronate <=> UDP-D-galacturonate (R01385, EC 5.1.3.6). Catalysed by UDP-glucuronate 4-epimerase: SAMIE_1032270.
* 4-Amino-5-hydroxymethyl-2-methylpyrimidine => 4-Amino-2-methyl-5-(phosphooxymethyl)pyrimidine. ATP + 4-Amino-5-hydroxymethyl-2-methylpyrimidine <=> ADP + 4-Amino-2-methyl-5-(phosphooxymethyl)pyrimidine (R03471, EC 2.7.1.49). Catalysed by hydroxymethylpyrimidine/phosphomethylpyrimidine kinase: SAMIE_1019670.
* Enzyme N6-(dihydrolipoyl)lysine <=> Enzyme N6-(lipoyl)lysine. Enzyme N6-(dihydrolipoyl)lysine + NAD+ <=> Enzyme N6-(lipoyl)lysine + NADH + H+ (R07618, EC 1.8.1.4). Catalysed by dihydrolipoyl dehydrogenase: SAMIE_1003620, SAMIE_1005070, SAMIE_1007900.
* Pyridoxal <=> Pyridoxal phosphate. ATP + Pyridoxal <=> ADP + Pyridoxal phosphate (R00174, EC 2.7.1.35). Catalysed by pyridoxine kinase: SAMIE_1035210.
* L-Methionine => S-Adenosyl-L-methionine. Orthophosphate + Diphosphate + S-Adenosyl-L-methionine <=> ATP + L-Methionine + H2O (R00177, EC 2.5.1.6). Catalysed by S-adenosylmethionine synthetase: SAMIE_1003040.
* Cob(I)alamin => Cobamide coenzyme. ATP + Cob(I)alamin <=> Triphosphate + Cobamide coenzyme (R01492, EC 2.5.1.17). Catalysed by cob(I)alamin adenosyltransferase: SAMIE_1000930; cob(I)alamin adenosyltransferase: SAMIE_1026640.
* Pyridoxine <=> Pyridoxine phosphate. ATP + Pyridoxine <=> ADP + Pyridoxine phosphate (R01909, EC 2.7.1.35). Catalysed by pyridoxine kinase: SAMIE_1035210.
* 3-(4-Hydroxyphenyl)pyruvate => Homogentisate. 3-(4-Hydroxyphenyl)pyruvate + Oxygen <=> Homogentisate + CO2 (R02521, EC 1.13.11.27). Catalysed by 4-hydroxyphenylpyruvate dioxygenase: SAMIE_1029920.
* L-Cysteine => [Enzyme]-S-sulfanylcysteine. [Enzyme]-cysteine + L-Cysteine <=> [Enzyme]-S-sulfanylcysteine + L-Alanine (R07460, EC 2.8.1.7). Catalysed by cysteine desulfurase: SAMIE_1013870, SAMIE_1013880.
* 7,8-Dihydrobiopterin => Tetrahydrobiopterin. Tetrahydrobiopterin + NADP+ <=> 7,8-Dihydrobiopterin + NADPH + H+ (R11765, EC 1.5.1.3). Catalysed by dihydrofolate reductase: SAMIE_1005700.
* THF-polyglutamate <=> THF-polyglutamate. ATP + THF-polyglutamate(n) + L-Glutamate <=> ADP + Orthophosphate + THF-polyglutamate(n+1) (R04241, EC 6.3.2.17). Catalysed by dihydrofolate synthase / folylpolyglutamate synthase: SAMIE_1008190.

Modules complete in this genome:
* Tetrahydrofolate biosynthesis, GTP => THF (M00126)
* Adenine ribonucleotide biosynthesis, IMP => ADP,ATP (M00049)
* Pyrimidine ribonucleotide biosynthesis, UMP => UDP/UTP,CDP/CTP (M00052)
* NAD biosynthesis, aspartate => quinolinate => NAD (M00115)
* Glutathione biosynthesis, glutamate => glutathione (M00118)
* Coenzyme A biosynthesis, pantothenate => CoA (M00120)
* Cobalamin biosynthesis, cobyrinate a,c-diamide => cobalamin (M00122)
* Biotin biosynthesis, pimeloyl-ACP/CoA => biotin (M00123)
* Lipoic acid biosynthesis, plants and bacteria, octanoyl-ACP => dihydrolipoyl-E2/H (M00881)
* Molybdenum cofactor biosynthesis, GTP => molybdenum cofactor (M00880)
